One subsystem of AGORA2 Escherichia coli KTE191, a genome-scale metabolic model of Escherichia coli KTE191, version 2.01: 4 reactions and 5 genes.

1. NADH:hydroxylamine oxidoreductase
   H2O + NAD+ + Ammonium <-> 2 H+ + Hydroxylamine + NADH  (cytosol)
   Genes: A13S_RS17550 or WP_000458843.1

2. nitric oxide dioxygenase, EC 1.14.12.17
   NADH + 2 Nitric oxide + 2 O2 -> H+ + NAD+ + 2 Nitrate  (cytosol)
   Genes: 1181737.3.3279_88.peg

3. nitric oxide dioxygenase, EC 1.14.12.17
   NADPH + 2 Nitric oxide + 2 O2 -> H+ + NADP+ + 2 Nitrate  (cytosol)
   Genes: 1181737.3.3279_88.peg

4. Ureidoglycolate hydrolase, EC 3.5.3.19
   H2O + 2 H+ + (-)-Ureidoglycolate -> CO2 + glyoxylate + 2 Ammonium  (cytosol)
   Genes: WP_001535853.1 or A13S_RS19655

Genes: A13S_RS17550, WP_000458843.1, 1181737.3.3279_88.peg, WP_001535853.1, A13S_RS19655

Subsystem: Nitrogen metabolism